Fatty acid elongation in an organism or community that the file does not name
Subsystem of HOT1A3_ProkkaAnnotation_nogap_model_SEED_model (wosnat/HOT1A3-model), a genome-scale metabolic model of an organism or community that the file does not name. It holds 15 reactions and 8 genes.
The model file names no subsystems; reactions are grouped by the subsystem or pathway that their identifiers have in BiGG, VMH, KEGG or MetaCyc, so a group may be only a fragment of its pathway.

1. (S)-3-Hydroxyhexadecanoyl-CoA hydro-lyase, EC 4.2.1.17, 4.2.1.74
   (S)-3-Hydroxyhexadecanoyl-CoA <=> H2O + (2E)-Hexadecenoyl-CoA  (cytosol_0)
   Genes: ACZ81_RS14040 or ACZ81_RS08710

2. butanoyl CoA acetyl CoA C butanoyltransferase, EC 2.3.1.16, 2.3.1.9
   Acetyl-CoA + Butyryl-CoA <=> CoA + 3-Oxohexanoyl-CoA  (cytosol_0)
   Genes: ACZ81_RS02645 or ACZ81_RS15810 or ACZ81_RS06155 or ACZ81_RS08655 or ACZ81_RS08280

3. (S)-Hydroxyhexanoyl-CoA hydro-lyase, EC 4.2.1.-, 4.2.1.17, 4.2.1.74
   (S)-Hydroxyhexanoyl-CoA <=> H2O + (2E)-Hexenoyl-CoA  (cytosol_0)
   Genes: ACZ81_RS08710 or ACZ81_RS14040

4. Hexanoyl-CoA:acetyl-CoA C-acyltransferase, EC 2.3.1.16
   Acetyl-CoA + Hexanoyl-CoA <=> CoA + 3-Oxooctanoyl-CoA  (cytosol_0)
   Genes: ACZ81_RS08655 or ACZ81_RS02645 or ACZ81_RS06155

5. (3S)-3-Hydroxyacyl-CoA hydro-lyase, EC 4.2.1.-, 4.2.1.134, 4.2.1.17
   (S)-3-Hydroxyacyl-CoA <=> H2O + trans-2-Enoyl-CoA  (cytosol_0)
   Genes: ACZ81_RS08710 or ACZ81_RS14040

6. (S)-Hydroxydecanoyl-CoA hydro-lyase, EC 4.2.1.17, 4.2.1.74
   (S)-Hydroxydecanoyl-CoA <=> H2O + (2E)-Decenoyl-CoA  (cytosol_0)
   Genes: ACZ81_RS08710 or ACZ81_RS14040

7. (S)-3-Hydroxydodecanoyl-CoA hydro-lyase, EC 4.2.1.17, 4.2.1.74
   (S)-3-Hydroxydodecanoyl-CoA <=> H2O + (2E)-Dodecenoyl-CoA  (cytosol_0)
   Genes: ACZ81_RS08710 or ACZ81_RS14040

8. Octanoyl-CoA:acetyl-CoA C-acyltransferase, EC 2.3.1.16
   Acetyl-CoA + Octanoyl-CoA <=> CoA + 3-Oxodecanoyl-CoA  (cytosol_0)
   Genes: ACZ81_RS06155 or ACZ81_RS02645 or ACZ81_RS08655

9. myristoyl-CoA:acetylCoA C-myristoyltransferase, EC 2.3.1.155, 2.3.1.16
   Acetyl-CoA + Myristoyl-CoA <=> CoA + 3-Oxopalmitoyl-CoA  (cytosol_0)
   Genes: ACZ81_RS08655 or ACZ81_RS06155 or ACZ81_RS02645

10. (S)-Hydroxyoctanoyl-CoA hydro-lyase, EC 4.2.1.17, 4.2.1.74
   (S)-Hydroxyoctanoyl-CoA <=> H2O + (2E)-Octenoyl-CoA  (cytosol_0)
   Genes: ACZ81_RS08710 or ACZ81_RS14040

11. Decanoyl-CoA:acetyl-CoA C-acyltransferase, EC 2.3.1.16
   Acetyl-CoA + Decanoyl-CoA <=> CoA + 3-Oxododecanoyl-CoA  (cytosol_0)
   Genes: ACZ81_RS08655 or ACZ81_RS02645 or ACZ81_RS06155

12. Palmitoyl-CoA hydrolase, EC 3.1.2.2, 3.1.2.22
   H2O + Palmitoyl-CoA => CoA + H+ + Palmitate  (cytosol_0)
   Genes: ACZ81_RS06835

13. (S)-3-Hydroxytetradecanoyl-CoA hydro-lyase, EC 4.2.1.17, 4.2.1.74
   (S)-3-Hydroxytetradecanoyl-CoA <=> H2O + (2E)-Tetradecenoyl-CoA  (cytosol_0)
   Genes: ACZ81_RS08710 or ACZ81_RS14040

14. Acyl-CoA:acetyl-CoA C-acyltransferase, EC 2.3.1.16
   Acetyl-CoA + Acyl-CoA => CoA + 3-Oxoacyl-CoA  (cytosol_0)
   Genes: ACZ81_RS08655 or ACZ81_RS06155 or ACZ81_RS02645

15. Lauroyl-CoA:acetyl-CoA C-acyltransferase, EC 2.3.1.16
   Acetyl-CoA + Lauroyl-CoA <=> CoA + 3-Oxotetradecanoyl-CoA  (cytosol_0)
   Genes: ACZ81_RS08655 or ACZ81_RS06155 or ACZ81_RS02645